Roseibium_suaedae (AuReMe/HoloInteract): L-methionine biosynthesis II (plants)
Organism: Roseibium suaedae
4 reactions and 2 genes.

- 5-methyltetrahydropteroyl tri-L-glutamate + L-homocysteine → tetrahydropteroyl tri-L-glutamate + L-methionine in the cytosol. methionine synthase, encoded by BUA94_RS10635.
- L-homoserine + ATP → O-phospho-L-homoserine + ADP + H+ in the cytosol. homoserine kinase, encoded by BUA94_RS03250.
- 2-aminoprop-2-enoate → 2-iminopropanoate in the cytosol. RXN-15124, no gene assigned.
- 2-iminopropanoate + H2O → pyruvate + ammonium in the cytosol. RXN-15127, no gene assigned.